AGORA2 Lactococcus garvieae Tac2: Arginine and proline metabolism
Organism: Lactococcus garvieae Tac2
19 reactions and 20 genes.
Reactions are grouped by the subsystem they have in other AGORA2 strains.

reaction | equation | compartment | EC | gene rule | PMID
4GBTAH: 4-Guanidinobutanoate amidinohydrolase | 4-Guanidinobutanoate + Water <=> 4-Aminobutanoate + Urea | cytoplasm | - | C268_RS0104515 | -
5DOAN: 5-deoxyadenosine nuclosidase | 5-Deoxyadenosine + Water => 5-deoxyribose + Adenine | cytoplasm | - | - | -
ARGDA: Arginine deiminase | L-arginine + Water => L-citrulline + Ammonium | cytoplasm | 3.5.3.6 | arcA [WP_003133654.1] or C268_RS0101840 or C268_RS0101840 or arcA [WP_003133654.1] | -
CBMKr: Carbamate kinase | ATP + Carbon dioxide + Ammonium <=> ADP + Carbamoyl phosphate + 2 proton | cytoplasm | 2.7.2.2 | C268_RS0101825 or WP_003133660.1 | -
ACOCT: N-acetylornithine carbamoyltransferase | N(2)-acetyl-L-ornithine + Carbamoyl phosphate => N-Acetyl-L-citrulline + hydrogenphosphate | cytoplasm | 2.1.3.9 | C268_RS0103795 or WP_017370673.1 | -
EHGLAT: L-Erythro-4-Hydroxyglutamate:2-Oxoglutarate Aminotransferase | 2-Oxoglutarate + erythro-4-hydroxy-L-glutamate(1-) => 4-hydroxy-2-oxoglutarate(2-) + L-glutamate | cytoplasm | 2.6.1.1 | WP_003133015.1 or C268_RS0101815 or C268_RS0102810 | -
DDPGA: 2-dehydro-3-deoxy-phosphogluconate aldolase | 4-hydroxy-2-oxoglutarate(2-) <=> glyoxylate + Pyruvate | cytoplasm | 4.1.2.14 | (C268_RS0103640 and C268_RS0103640) or C268_RS0103640 | -
GLU5K: glutamate 5-kinase | ATP + L-glutamate => ADP + L-Glutamate 5-phosphate | cytoplasm | 2.7.2.11 | 1229518.3.1787.peg | -
G5SDr: Glutamate-5-semialdehyde dehydrogenase, reversible | L-Glutamate 5-phosphate + proton + Nicotinamide adenine dinucleotide phosphate - reduced <=> L-Glutamate 5-semialdehyde + Nicotinamide adenine dinucleotide phosphate + hydrogenphosphate | cytoplasm | 1.2.1.41 | 1229518.3.1788.peg | -
ORNTAC: ornithine transacetylase | N(2)-acetyl-L-ornithine + L-glutamate <=> N-acetyl-L-glutamate(2-) + Ornithine | cytoplasm | 2.3.1.35 | 1229518.3.61_17.peg | -
ORNTA: ornithine transaminase | 2-Oxoglutarate + Ornithine => L-Glutamate 5-semialdehyde + L-glutamate | cytoplasm | 2.6.1.13 | - | -
GGGABADr: gamma-glutamyl-gamma aminobutyric acid dehydrogenase | gamma-glutamyl-gamma-butyraldehyde + Water + Nicotinamide adenine dinucleotide phosphate <=> gamma-glutamyl-gamma aminobutyric acid + 2 proton + Nicotinamide adenine dinucleotide phosphate - reduced | cytoplasm | 1.2.1.- | C268_RS0108065 or WP_017370978.1 | -
GGGABARr: Gamma-glutamyl-gamma aminobutyric acid dehydrogenase, NAD | gamma-glutamyl-gamma-butyraldehyde + Water + Nicotinamide adenine dinucleotide <=> gamma-glutamyl-gamma aminobutyric acid + 2 proton + Nicotinamide adenine dinucleotide - reduced | cytoplasm | 1.2.1.- | C268_RS0108065 or WP_017370978.1 | -
MTAN: methylthioadenosine nucleosidase | 5-Methylthioadenosine + Water => 5-Methylthio-D-ribose + Adenine | cytoplasm | 3.2.2.16 | C268_RS0102650 and C268_RS0102650 | -
P5CRyr: L-ProlineNADP+ 5-oxidoreductase | Nicotinamide adenine dinucleotide phosphate + L-proline <=> 1-Pyrroline-5-carboxylate + 2 proton + Nicotinamide adenine dinucleotide phosphate - reduced | cytoplasm | 1.5.1.2 | WP_017370559.1 or C268_RS0102630 | -
PRO1x: L-ProlineNAD+ 5-Oxidoreductase | Nicotinamide adenine dinucleotide + L-proline => 1-Pyrroline-5-carboxylate + 2 proton + Nicotinamide adenine dinucleotide - reduced | cytoplasm | 1.5.1.2, 1.5.99.8 | C268_RS0102630 or WP_017370559.1 | -
SADH: Succinylarginine dihydrolase | 2 Water + 2 proton + N2-Succinyl-L-arginine => Carbon dioxide + 2 Ammonium + N2-Succinyl-L-ornithine | cytoplasm | 2.6.1.69 | arcA [WP_003133654.1] or C268_RS0101840 | -
SPMDAT1: Spermidine acetyltransferase | Acetyl-CoA + Spermidine => N(1)-acetylspermidinium(2+) + Coenzyme A + proton | cytoplasm | 2.3.1.57 | C268_RS0104510 | -
SPMDAT2: Spermidine acetyltransferase (N8) | Acetyl-CoA + Spermidine => Coenzyme A + proton + N(8)-acetylspermidinium(2+) | cytoplasm | 2.3.1.57, 2.6.1.29 | C268_RS0104510 | -